# Cardiolipin Biosynthesis CL(a-13:0/i-17:0/a-25:0/i-16:0) (SMP0046968, PW047874)

Organism: Homo sapiens
Category: Disease

## Summary
Cardiolipin (CL) is an important component of the inner mitochondrial membrane where it constitutes about 20% of the total lipid composition. It is essential for the optimal function of numerous enzymes that are involved in mitochondrial energy metabolism. (Wikipedia) Cardiolipin biosynthesis occurs mainly in the mitochondria, but there also exists an alternative synthesis route for CDP-diacylglycerol that takes place in the endoplasmic reticulum. This second route may supplement this pathway. All membrane-localized enzymes are coloured dark green in the image. First, dihydroxyacetone phosphate (or glycerone phosphate) from glycolysis is used by the cytosolic enzyme glycerol-3-phosphate dehydrogenase [NAD(+)] to synthesize sn-glycerol 3-phosphate. Second, the mitochondrial outer membrane enzyme glycerol-3-phosphate acyltransferase esterifies an acyl-group to the sn-1 position of sn-glycerol 3-phosphate to form 1-acyl-sn-glycerol 3-phosphate (lysophosphatidic acid or LPA). Third, the enzyme 1-acyl-sn-glycerol-3-phosphate acyltransferase converts LPA into phosphatidic acid (PA or 1,2-diacyl-sn-glycerol 3-phosphate) by esterifying an acyl-group to the sn-2 position of the glycerol backbone. PA is then transferred to the inner mitochondrial membrane to continue cardiolipin synthesis. Fourth, magnesium-dependent phosphatidate cytidylyltransferase catalyzes the conversion of PA into CDP-diacylglycerol. Fifth, CDP-diacylglycerol--glycerol-3-phosphate 3-phosphatidyltransferase synthesizes phosphatidylglycerophosphate (PGP). Sixth, phosphatidylglycerophosphatase and protein-tyrosine phosphatase dephosphorylates PGP to form phosphatidylglycerol (PG). Last, cardiolipin synthase catalyzes the synthesis of cardiolipin by transferring a phosphatidyl group from a second CDP-diacylglycerol to PG. It requires a divalent metal cation cofactor. Newly synthesized cardiolipins undergo remodeling, a process carried out by the enzyme tafazzin. A mutated tafazzin gene disrupts this post-synthetic remodeling and causes Barth syndrome (BTHS), an X-linked human disease (PMID: 16973164). BTHS patients seem to lack acyl specificity and consequently, many potential cardiolipin species can exist (PMID: 16226238).

## Proteins
Phosphatidate cytidylyltransferase 2 (CDS2, O95674); Cardiolipin synthase (CRLS1, Q9UJA2); CDP-diacylglycerol--glycerol-3-phosphate 3-phosphatidyltransferase, mitochondrial (PGS1, Q32NB8); Glycerol-3-phosphate acyltransferase 1, mitochondrial (GPAM, Q9HCL2); Glycerol-3-phosphate dehydrogenase [NAD(+)], cytoplasmic (GPD1, P21695); Phosphatidylglycerophosphatase and protein-tyrosine phosphatase 1 (PTPMT1, Q8WUK0); 1-acyl-sn-glycerol-3-phosphate acyltransferase epsilon (AGPAT5, Q9NUQ2)

## Metabolites
Anteisotridecanoyl-CoA; CDP-DG(a-13:0/i-17:0); CDP-DG(a-25:0/i-16:0); CL(a-13:0/i-17:0/a-25:0/i-16:0); Coenzyme A; Cytidine monophosphate; Cytidine triphosphate; Dihydroxyacetone phosphate; Glycerol 3-phosphate; Hydrogen Ion; Isoheptadecanoyl-CoA; LPA(a-13:0/0:0); NAD; NADH; PA(a-13:0/i-17:0); PG(a-13:0/i-17:0); PGP(a-13:0/i-17:0); Phosphate; Pyrophosphate; Water

## Steps
1. NADH + Dihydroxyacetone phosphate + Hydrogen Ion => NAD + Glycerol 3-phosphate; enzyme: Glycerol-3-phosphate dehydrogenase [NAD(+)], cytoplasmic (GPD1)
2. Anteisotridecanoyl-CoA + Glycerol 3-phosphate => Coenzyme A + LPA(a-13:0/0:0); enzyme: Glycerol-3-phosphate acyltransferase 1, mitochondrial (GPAM)
3. Isoheptadecanoyl-CoA + LPA(a-13:0/0:0) => Coenzyme A + PA(a-13:0/i-17:0); enzyme: 1-acyl-sn-glycerol-3-phosphate acyltransferase epsilon (AGPAT5)
4. Cytidine triphosphate + PA(a-13:0/i-17:0) => CDP-DG(a-13:0/i-17:0) + Pyrophosphate; enzyme: Phosphatidate cytidylyltransferase 2 (CDS2); EC 2.7.7.41
5. CDP-DG(a-13:0/i-17:0) + Glycerol 3-phosphate => Cytidine monophosphate + PGP(a-13:0/i-17:0); enzyme: CDP-diacylglycerol--glycerol-3-phosphate 3-phosphatidyltransferase, mitochondrial (PGS1); EC 2.7.8.5
6. Water + PGP(a-13:0/i-17:0) => Phosphate + PG(a-13:0/i-17:0); enzyme: Phosphatidylglycerophosphatase and protein-tyrosine phosphatase 1 (PTPMT1)
7. CDP-DG(a-25:0/i-16:0) + PG(a-13:0/i-17:0) => Cytidine monophosphate + CL(a-13:0/i-17:0/a-25:0/i-16:0); enzyme: Cardiolipin synthase (CRLS1)

## Linked pathways
Glycolysis via Dihydroxyacetone phosphate

## References
PMID 16678169, PMID 21173190, PMID 22409430, PMID 18238778, PMID 16460752, PMID 24549054, PMID 7772607, PMID 14702039, PMID 17974005